Cardiolipin Biosynthesis CL(8:0/i-15:0/23:0/25:0) (SMP0506272)

Organism: Mus musculus
Category: Metabolite Pathway / Metabolic

Description:
Cardiolipin (CL) is an important component of the inner mitochondrial membrane where it constitutes about 20% of the total lipid composition. It is essential for the optimal function of numerous enzymes that are involved in mitochondrial energy metabolism (Wikipedia). Cardiolipin biosynthesis occurs mainly in the mitochondria, but there also exists an alternative synthesis route for CDP-diacylglycerol that takes place in the endoplasmic reticulum. This second route may supplement this pathway. All membrane-localized enzymes are coloured dark green in the image. First, dihydroxyacetone phosphate (or glycerone phosphate) from glycolysis is used by the cytosolic enzyme glycerol-3-phosphate dehydrogenase [NAD(+)] to synthesize sn-glycerol 3-phosphate. Second, the mitochondrial outer membrane enzyme glycerol-3-phosphate acyltransferase esterifies an acyl-group to the sn-1 position of sn-glycerol 3-phosphate to form 1-acyl-sn-glycerol 3-phosphate (lysophosphatidic acid or LPA). Third, the enzyme 1-acyl-sn-glycerol-3-phosphate acyltransferase converts LPA into phosphatidic acid (PA or 1,2-diacyl-sn-glycerol 3-phosphate) by esterifying an acyl-group to the sn-2 position of the glycerol backbone. PA is then transferred to the inner mitochondrial membrane to continue cardiolipin synthesis. Fourth, magnesium-dependent phosphatidate cytidylyltransferase catalyzes the conversion of PA into CDP-diacylglycerol. Fifth, CDP-diacylglycerol--glycerol-3-phosphate 3-phosphatidyltransferase synthesizes phosphatidylglycerophosphate (PGP). Sixth, phosphatidylglycerophosphatase and protein-tyrosine phosphatase dephosphorylates PGP to form phosphatidylglycerol (PG). Last, cardiolipin synthase catalyzes the synthesis of cardiolipin by transferring a phosphatidyl group from a second CDP-diacylglycerol to PG. It requires a divalent metal cation cofactor.

Reactions among these elements:
1. Dihydroxyacetone phosphate + NADH => Glycerol 3-phosphate + NAD; catalysed by Glycerol-3-phosphate dehydrogenase [NAD(+)], cytoplasmic (Gpd1)
2. Octanoyl-CoA + Glycerol 3-phosphate => Coenzyme A + LysoPA(8:0/0:0); catalysed by Glycerol-3-phosphate acyltransferase (Gpam)
3. LysoPA(8:0/0:0) + Isopentadecanoyl-CoA => Coenzyme A + PA(8:0/i-15:0); catalysed by 1-Acyl-sn-glycerol-3-phosphate acyltransferase epsilon

Proteins:
Glycerol-3-phosphate dehydrogenase [NAD(+)], cytoplasmic (Gpd1, P13707); Glycerol-3-phosphate dehydrogenase [NAD(+)], cytoplasmic (Gpd1, Q5DTS5); 1-Acyl-sn-glycerol-3-phosphate acyltransferase epsilon (Agpat5, Q9D1E8); 1-acyl-sn-glycerol-3-phosphate acyltransferase epsilon (Agpat5, Q8CGN6); Phosphatidate cytidylyltransferase 2 (Cds2, Q99L43); Phosphatidate cytidylyltransferase 2 (Cds2, Q6NSU1); CDP-diacylglycerol--glycerol-3-phosphate 3-phosphatidyltransferase, mitochondrial (Pgs1, Q8BHF7); CDP-diacylglycerol--glycerol-3-phosphate 3-phosphatidyltransferase, mitochondrial (Pgs1, Q8R4R7); Phosphatidylglycerophosphatase and protein-tyrosine phosphatase 1 (Ptpmt1, Q66GT5); Phosphatidylglycerophosphatase and protein-tyrosine phosphatase 1 (Ptpmt1, Q9D622); Glycerol-3-phosphate acyltransferase; Cardiolipin synthase

Genes in the diagram:
Gpam, Crls1

Metabolites:
Coenzyme A; Cytidine monophosphate; Cytidine triphosphate; Dihydroxyacetone phosphate; Glycerol 3-phosphate; Hydrogen Ion; Isopentadecanoyl-CoA; LysoPA(8:0/0:0); NAD; NADH; Octanoyl-CoA; PA(8:0/i-15:0); PG(16:0/16:0); Phosphate; Pyrophosphate; Water

References:
PMID 3027100, PMID 3755721, PMID 3015943, PMID 1721057, PMID 16682971, PMID 16141072